One subsystem of Path2Models BMID000000141203, a genome-scale metabolic model of Haemophilus somnus (strain 2336): 16 reactions and 17 genes.
The model assigns no subsystems; reactions are grouped by the KEGG pathway of their KEGG reaction, so a group may be only a fragment of its pathway. Arrows are two-way because the pipeline did not curate directions.

1. alpha-D-Glucose 6-phosphate ketol-isomerase, EC 5.3.1.9
   beta-D-fructofuranose 6-phosphate(2-) ⇌ alpha-D-glucose 6-phosphate(2-)  (intracellular)
   Genes: pgi [HSM_1413] or MetaCyc_GHWT_1448_MONOMER

2. alpha-D-Glucose 1-phosphate 1,6-phosphomutase, EC 5.4.2.10, 5.4.2.2, 5.4.2.5, 5.4.2.6, 5.4.2.8
   alpha-D-glucose 6-phosphate(2-) ⇌ alpha-D-glucose 1-phosphate(2-)  (intracellular)
   Genes: MetaCyc_GHWT_1872_MONOMER

3. UTP:alpha-D-glucose-1-phosphate uridylyltransferase, EC 2.7.7.9
   H(+) + diphosphate(3-) + UDP-D-glucose(2-) ⇌ H(+) + UTP (3-) + alpha-D-glucose 1-phosphate(2-)  (intracellular)
   Genes: galU [HSM_1063] or MetaCyc_GHWT_1098_MONOMER

4. UDP-glucose glucophosphohydrolase, EC 3.6.1.45, 3.6.1.8, 3.6.1.9
   H2O + UDP-D-glucose(2-) ⇌ 2 H(+) + UMP(2-) + alpha-D-glucose 1-phosphate(2-)  (intracellular)
   Genes: mazG [HSM_1055]

5. ATP:alpha-D-glucose-1-phosphate adenylyltransferase, EC 2.7.7.27
   H(+) + ATP + alpha-D-glucose 1-phosphate(2-) ⇌ diphosphate(3-) + ADP-D-glucose  (intracellular)
   Genes: glgC [HSM_1366] or MetaCyc_GHWT_1401_MONOMER

6. ADP-glucose:1,4-alpha-D-glucan 4-alpha-D-glucosyltransferase, EC 2.4.1.21
   linear maltodextrin + ADP ⇌ ADP-D-glucose + linear maltodextrin  (intracellular)
   Genes: glgA [HSM_1365]

7. 1,4-alpha-D-Glucan:1,4-alpha-D-glucan 6-alpha-D-(1,4-alpha-D-glucano)-transferase, EC 2.4.1.18
   linear maltodextrin ⇌ starch  (intracellular)
   Genes: glgB [HSM_1368]

8. 1,4-alpha-D-Glucan:orthophosphate alpha-D-glucosyltransferase, EC 2.4.1.1
   linear maltodextrin + alpha-D-glucose 1-phosphate(2-) ⇌ starch + phosphate  (intracellular)
   Genes: HSM_RS07025 [HSM_1364]

9. R09995
   alpha,alpha-trehalose ⇌ starch  (intracellular)
   Genes: glgX [HSM_1367]

10. 1,4-alpha-D-Glucan:1,4-alpha-D-glucan 4-alpha-D-glycosyltransferase, EC 2.4.1.25
   maltose ⇌ D-glucopyranose + linear maltodextrin  (intracellular)
   Genes: malQ [HSM_1369]

11. beta-D-glucuronoside glucuronosohydrolase, EC 3.2.1.31
   acceptor beta-D-glucuronoside + H2O ⇌ D-glucopyranuronate + a primary alcohol  (intracellular)
   Genes: uidA [HSM_0285]

12. ATP:D-fructose 6-phosphotransferase, EC 2.7.1.1, 2.7.1.4
   H(+) + ADP + beta-D-fructofuranose 6-phosphate(2-) ⇌ beta-D-fructofuranose + ATP  (intracellular)
   Genes: mak [HSM_0816] or MetaCyc_GHWT_840_MONOMER

13. R02780, EC 2.7.1.69
   2 H(+) + alpha,alpha-trehalose 6-phosphate(2-) + Protein histidine ⇌ alpha,alpha-trehalose + Protein N(pi)-phospho-L-histidine  (intracellular)
   Genes: crr [HSM_1011]

14. Protein-N(pai)-phosphohistidine:sugar N(pai)-phosphotransferase, EC 2.7.1.69
   2 H(+) + maltose 6'-phosphate(2-) + Protein histidine ⇌ maltose + Protein N(pi)-phospho-L-histidine  (intracellular)
   Genes: crr [HSM_1011]

15. maltose glucohydrolase, EC 3.2.1.20
   maltose + H2O ⇌ 2 alpha-D-glucose  (intracellular)
   Genes: malQ [HSM_1369]

16. beta-D-Glucose 1-phosphate 1,6-phosphomutase, EC 5.4.2.6
   beta-D-glucose 1-phosphate(2-) ⇌ beta-D-glucose 6-phosphate(2-)  (intracellular)

Subsystem: Starch and sucrose metabolism